A KEGG organism pathway
Organism: Sulfitobacter sp. DSM 110093 (Prokaryotes > Bacteria > Alphaproteobacteria > Rhodobacterales)
The steps and any description are KEGG's general ones. This genome's genes are matched to them by orthology.
Only part of this genome's gene assignments is listed here.

## Reactions
* 2-Dehydro-3-deoxy-D-arabino-heptonate 7-phosphate => 3-Dehydroquinate. 2-Dehydro-3-deoxy-D-arabino-heptonate 7-phosphate <=> 3-Dehydroquinate + Orthophosphate (R03083, EC 4.2.3.4). Catalysed by 3-dehydroquinate synthase: aroB (DSM110093_01369).
* Chorismate => Anthranilate. Chorismate + Ammonia <=> Anthranilate + Pyruvate + H2O (R00985, EC 4.1.3.27). Catalysed by anthranilate synthase component I: trpE (DSM110093_01752).
* Chorismate => Anthranilate. Chorismate + L-Glutamine <=> Anthranilate + Pyruvate + L-Glutamate (R00986, EC 4.1.3.27). Catalysed by anthranilate synthase component I: trpE.
* Phenylpyruvate <=> L-Phenylalanine. L-Phenylalanine + 2-Oxoglutarate <=> Phenylpyruvate + L-Glutamate (R00694, EC 2.6.1.9). Catalysed by histidinol-phosphate aminotransferase: hisC_1 (DSM110093_00723), hisC_2 (DSM110093_02178).
* 3-(4-Hydroxyphenyl)pyruvate <=> L-Tyrosine. L-Tyrosine + 2-Oxoglutarate <=> 3-(4-Hydroxyphenyl)pyruvate + L-Glutamate (R00734, EC 2.6.1.9). Catalysed by histidinol-phosphate aminotransferase: hisC_1, hisC_2.

The pathway described above: Phenylalanine, tyrosine and tryptophan biosynthesis - Sulfitobacter sp. DSM 110093
KEGG pathway sulm00400
Class: Metabolism > Amino acid metabolism
